Pantothenate and CoA biosynthesis - Devosia sp. SD17-2
KEGG pathway devs00770
Organism: Devosia sp. SD17-2 (Prokaryotes > Bacteria > Alphaproteobacteria > Devosia)
Genes are placed on KEGG's reference pathway by orthology. The organism may not use every step.
Only part of this genome's gene assignments is listed here.
Class: Metabolism > Metabolism of cofactors and vitamins

Reactions:
- Pantetheine 4'-phosphate <=> Dephospho-CoA. Dephospho-CoA + H2O <=> Pantetheine 4'-phosphate + AMP (R03036, EC 3.6.1.9). Catalysed by nucleoside triphosphate diphosphatase: mazG (NYQ88_11565).
